One subsystem of AGORA2 Veillonella atypica ACS 049 V Sch6, a genome-scale metabolic model of Veillonella atypica ACS 049 V Sch6, version 2.01: 12 reactions and 8 genes.

- D-ribulose 5-phosphate(2-) → 3,4-dihydroxy-2-butanone 4-phosphate + Formate + H+ in the cytosol. 3,4-Dihydroxy-2-butanone-4-phosphate synthase (EC 4.1.99.12), encoded by 866776.4.1101_6.peg.
- 4-(1-D-Ribitylamino)-5-aminouracil + 3,4-dihydroxy-2-butanone 4-phosphate → 6,7-Dimethyl-8-(1-D-ribityl)lumazine + 2 H2O + phosphate in the cytosol. riboflavin synthase (EC 2.5.1.9), encoded by 866776.4.1102_8.peg.
- 2 6,7-Dimethyl-8-(1-D-ribityl)lumazine → 4-(1-D-Ribitylamino)-5-aminouracil + Riboflavin in the cytosol. riboflavin synthase (EC 2.5.1.9), encoded by 866776.4.1100_10.peg.
- ATP + Riboflavin → ADP + FMN + H+ in the cytosol. Riboflavin Kinase (EC 2.7.1.26), encoded by 866776.4.1768_17_19.peg.
- ATP + FMN + H+ → FAD + Diphosphate in the cytosol. FMN Adenylyltransferase (EC 2.7.7.2), encoded by 866776.4.1768_17_19.peg.
- GTP + 3 H2O → 2,5-Diamino-6-hydroxy-4-(5-phosphoribosylamino)-pyrimidine + Formate + 2 H+ + Diphosphate in the cytosol. GTP cyclohydrolase II (EC 3.5.4.25), encoded by 866776.4.1101_6.peg.
- 2,5-Diamino-6-hydroxy-4-(5-phosphoribosylamino)-pyrimidine + H2O + H+ → 5-Amino-6-(5-phosphoribosylamino)uracil + Ammonium in the cytosol. diaminohydroxyphosphoribosylaminopyrimidine deaminase (EC 3.5.4.26), encoded by g.3463.peg.49 and g.3463.peg.49.
- 5-Amino-6-(5-phosphoribosylamino)uracil + H+ + NADPH → 5-Amino-6-(5-phosphoribitylamino)uracil + NADP+ in the cytosol. 5-amino-6-(5-phosphoribosylamino)uracil reductase (EC 1.1.1.193), encoded by 866776.4.1099_2_5.peg.
- 5-Amino-6-(5-phosphoribitylamino)uracil + H2O → 4-(1-D-Ribitylamino)-5-aminouracil + phosphate in the cytosol. pyrimidine phosphatase (EC 3.1.3.-), no gene assigned.
- GTP + 3 H2O → 2,5-Diamino-6-(ribosylamino)-4-(3H)-pyrimidinone 5-phosphate + Formate + 2 H+ + Diphosphate in the cytosol. GTP cyclohydrolase II (25drapp) (EC 3.5.4.25), encoded by 866776.4.peg.1101.
- 2,5-Diamino-6-(ribosylamino)-4-(3H)-pyrimidinone 5-phosphate + H2O + H+ → 5-Amino-6-(5-phosphoribosylamino)uracil + Ammonium in the cytosol. diaminohydroxyphosphoribosylaminopryrimidine deaminase (25drapp) (EC 3.5.4.26), encoded by 866776.4.1099_2_5.peg.
- ATP + GTP → AMP + Guanosine 3-diphosphate 5-triphosphate + H+ in the cytosol. GTP diphosphokinase (EC 2.7.6.5), encoded by g.3463.peg.1413.

Genes: 866776.4.1099_2_5.peg, 866776.4.1101_6.peg, g.3463.peg.49, 866776.4.1768_17_19.peg, 866776.4.peg.1101, g.3463.peg.1413, 866776.4.1102_8.peg, 866776.4.1100_10.peg

Subsystem: Vitamin B2 metabolism